Rectum.out.p_ctg.gfa.seq.fa.len.linear.fa.bin.721 (ParkinsonLab/ChickenGIT_modeling): polyphosphate metabolism
Organism: an organism or community that the file does not name
3 reactions and 1 gene.

1. polyphosphate kinase (rxn00104_c0), EC 2.7.4.1
   ATP + PPi <-> ADP + Triphosphate  (cytosol)
   Genes: sequence_3_254291_252306

2. Guanosine 3'-diphosphate 5'-triphosphate 5'-phosphohydrolase (rxn02449_c0), EC 3.6.1.40
   H2O + Guanosine 5'-triphosphate,3'-diphosphate -> Phosphate + H+ + Guanosine 3',5'-bis(diphosphate)  (cytosol)
   KEGG R03409; MetaNetX MNXR100099

3. polyphosphate kinase (rxn09176_c0), EC 2.7.4.1
   ATP + Phosphate -> ADP + PPi  (cytosol)
   Genes: sequence_3_254291_252306